v1 (niazchebuet/mazie_CH): Reactions with no subsystem (part 55 of 94)
Organism: Zea mays
2256 reactions and 3193 genes.

reaction | equation | compartment | EC | gene rule | PMID
MR00811[c] | Malonyl-[Acyl-Carrier Protein] + Cis-Delta13-Lacceroyl-Acps ⇌ CO2 + Holo-Acp-Synthases + Cis-Delta15-3-Oxo-Gheddoyl-Acps |  Bundle sheath cytosol | - | LOC100280787 or LOC100279707 or LOC100280787 or LOC103638222 or LOC100280787 or LOC542018 or LOC100280787 or GRMZM2G111677 or LOC100280787 or LOC100286138 or LOC100280787 or LOC100286138 or LOC100280787 or LOC100383498 or LOC100280787 or LOC100285592 or LOC100280787 or AC233893.1_FGP003 or LOC100280787 or LOC103640425 or LOC100280787 or LOC100501899 or LOC100280787 or LOC100191621 or LOC100280787 or LOC100283134 or LOC100280787 or LOC100280304 or LOC100280787 or LOC100279917 or LOC100280787 or LOC100382314 or LOC100280787 or LOC100382638 or LOC100280787 or LOC103630762 or LOC100280787 or LOC100192519 or LOC100280787 or LOC100274137 or LOC100280787 or LOC100285225 or LOC100280787 or LOC100501504 or LOC100280787 or LOC100191738 or LOC100280787 or LOC100272813 or LOC100280787 or LOC100283095 or LOC100280787 or LOC100280714 or LOC100280787 or LOC100193451 or LOC100280787 or LOC100283031 or LOC100280787 or LOC100191595 or LOC100280787 or LOC103633519 or LOC100280787 or LOC100281769 or LOC100280787 or LOC100286157 or LOC100280787 or LOC100284244 or LOC100280787 or LOC100281789 or LOC100279707 or LOC103638222 or LOC100279707 or LOC542018 or LOC100279707 or GRMZM2G111677 or LOC100279707 or LOC100286138 or LOC100279707 or LOC100286138 or LOC100279707 or LOC100383498 or LOC100279707 or LOC100285592 or LOC100279707 or AC233893.1_FGP003 or LOC100279707 or LOC103640425 or LOC100279707 or LOC100501899 or LOC100279707 or LOC100191621 or LOC100279707 or LOC100283134 or LOC100279707 or LOC100280304 or LOC100279707 or LOC100279917 or LOC100279707 or LOC100382314 or LOC100279707 or LOC100382638 or LOC100279707 or LOC103630762 or LOC100279707 or LOC100192519 or LOC100279707 or LOC100274137 or LOC100279707 or LOC100285225 or LOC100279707 or LOC100501504 or LOC100279707 or LOC100191738 or LOC100279707 or LOC100272813 or LOC100279707 or LOC100283095 or LOC100279707 or LOC100280714 or LOC100279707 or LOC100193451 or LOC100279707 or LOC100283031 or LOC100279707 or LOC100191595 or LOC100279707 or LOC103633519 or LOC100279707 or LOC100281769 or LOC100279707 or LOC100286157 or LOC100279707 or LOC100284244 or LOC100279707 or LOC100281789 or LOC103638222 or LOC542018 or LOC103638222 or GRMZM2G111677 or LOC103638222 or LOC100286138 or LOC103638222 or LOC100286138 or LOC103638222 or LOC100383498 or LOC103638222 or LOC100285592 or LOC103638222 or AC233893.1_FGP003 or LOC103638222 or LOC103640425 or LOC103638222 or LOC100501899 or LOC103638222 or LOC100191621 or LOC103638222 or LOC100283134 or LOC103638222 or LOC100280304 or LOC103638222 or LOC100279917 or LOC103638222 or LOC100382314 or LOC103638222 or LOC100382638 or LOC103638222 or LOC103630762 or LOC103638222 or LOC100192519 or LOC103638222 or LOC100274137 or LOC103638222 or LOC100285225 or LOC103638222 or LOC100501504 or LOC103638222 or LOC100191738 or LOC103638222 or LOC100272813 or LOC103638222 or LOC100283095 or LOC103638222 or LOC100280714 or LOC103638222 or LOC100193451 or LOC103638222 or LOC100283031 or LOC103638222 or LOC100191595 or LOC103638222 or LOC103633519 or LOC103638222 or LOC100281769 or LOC103638222 or LOC100286157 or LOC103638222 or LOC100284244 or LOC103638222 or LOC100281789 or LOC542018 or GRMZM2G111677 or LOC542018 or LOC100286138 or LOC542018 or LOC100286138 or LOC542018 or LOC100383498 or LOC542018 or LOC100285592 or LOC542018 or AC233893.1_FGP003 or LOC542018 or LOC103640425 or LOC542018 or LOC100501899 or LOC542018 or LOC100191621 or LOC542018 or LOC100283134 or LOC542018 or LOC100280304 or LOC542018 or LOC100279917 or LOC542018 or LOC100382314 or LOC542018 or LOC100382638 or LOC542018 or LOC103630762 or LOC542018 or LOC100192519 or LOC542018 or LOC100274137 or LOC542018 or LOC100285225 or LOC542018 or LOC100501504 or LOC542018 or LOC100191738 or LOC542018 or LOC100272813 or LOC542018 or LOC100283095 or LOC542018 or LOC100280714 or LOC542018 or LOC100193451 or LOC542018 or LOC100283031 or LOC542018 or LOC100191595 or LOC542018 or LOC103633519 or LOC542018 or LOC100281769 or LOC542018 or LOC100286157 or LOC542018 or LOC100284244 or LOC542018 or LOC100281789 or GRMZM2G111677 or LOC100286138 or GRMZM2G111677 or LOC100286138 or GRMZM2G111677 or LOC100383498 or GRMZM2G111677 or LOC100285592 or GRMZM2G111677 or AC233893.1_FGP003 or GRMZM2G111677 or LOC103640425 or GRMZM2G111677 or LOC100501899 or GRMZM2G111677 or LOC100191621 or GRMZM2G111677 or LOC100283134 or GRMZM2G111677 or LOC100280304 or GRMZM2G111677 or LOC100279917 or GRMZM2G111677 or LOC100382314 or GRMZM2G111677 or LOC100382638 or GRMZM2G111677 or LOC103630762 or GRMZM2G111677 or LOC100192519 or GRMZM2G111677 or LOC100274137 or GRMZM2G111677 or LOC100285225 or GRMZM2G111677 or LOC100501504 or GRMZM2G111677 or LOC100191738 or GRMZM2G111677 or LOC100272813 or GRMZM2G111677 or LOC100283095 or GRMZM2G111677 or LOC100280714 or GRMZM2G111677 or LOC100193451 or GRMZM2G111677 or LOC100283031 or GRMZM2G111677 or LOC100191595 or GRMZM2G111677 or LOC103633519 or GRMZM2G111677 or LOC100281769 or GRMZM2G111677 or LOC100286157 or GRMZM2G111677 or LOC100284244 or GRMZM2G111677 or LOC100281789 or LOC100286138 or LOC100286138 or LOC100286138 or LOC100383498 or LOC100286138 or LOC100285592 or LOC100286138 or AC233893.1_FGP003 or LOC100286138 or LOC103640425 or LOC100286138 or LOC100501899 or LOC100286138 or LOC100191621 or LOC100286138 or LOC100283134 or LOC100286138 or LOC100280304 or LOC100286138 or LOC100279917 or LOC100286138 or LOC100382314 or LOC100286138 or LOC100382638 or LOC100286138 or LOC103630762 or LOC100286138 or LOC100192519 or LOC100286138 or LOC100274137 or LOC100286138 or LOC100285225 or LOC100286138 or LOC100501504 or LOC100286138 or LOC100191738 or LOC100286138 or LOC100272813 or LOC100286138 or LOC100283095 or LOC100286138 or LOC100280714 or LOC100286138 or LOC100193451 or LOC100286138 or LOC100283031 or LOC100286138 or LOC100191595 or LOC100286138 or LOC103633519 or LOC100286138 or LOC100281769 or LOC100286138 or LOC100286157 or LOC100286138 or LOC100284244 or LOC100286138 or LOC100281789 or LOC100286138 or LOC100383498 or LOC100286138 or LOC100285592 or LOC100286138 or AC233893.1_FGP003 or LOC100286138 or LOC103640425 or LOC100286138 or LOC100501899 or LOC100286138 or LOC100191621 or LOC100286138 or LOC100283134 or LOC100286138 or LOC100280304 or LOC100286138 or LOC100279917 or LOC100286138 or LOC100382314 or LOC100286138 or LOC100382638 or LOC100286138 or LOC103630762 or LOC100286138 or LOC100192519 or LOC100286138 or LOC100274137 or LOC100286138 or LOC100285225 or LOC100286138 or LOC100501504 or LOC100286138 or LOC100191738 or LOC100286138 or LOC100272813 or LOC100286138 or LOC100283095 or LOC100286138 or LOC100280714 or LOC100286138 or LOC100193451 or LOC100286138 or LOC100283031 or LOC100286138 or LOC100191595 or LOC100286138 or LOC103633519 or LOC100286138 or LOC100281769 or LOC100286138 or LOC100286157 or LOC100286138 or LOC100284244 or LOC100286138 or LOC100281789 or LOC100383498 or LOC100285592 or LOC100383498 or AC233893.1_FGP003 or LOC100383498 or LOC103640425 or LOC100383498 or LOC100501899 or LOC100383498 or LOC100191621 or LOC100383498 or LOC100283134 or LOC100383498 or LOC100280304 or LOC100383498 or LOC100279917 or LOC100383498 or LOC100382314 or LOC100383498 or LOC100382638 or LOC100383498 or LOC103630762 or LOC100383498 or LOC100192519 or LOC100383498 or LOC100274137 or LOC100383498 or LOC100285225 or LOC100383498 or LOC100501504 or LOC100383498 or LOC100191738 or LOC100383498 or LOC100272813 or LOC100383498 or LOC100283095 or LOC100383498 or LOC100280714 or LOC100383498 or LOC100193451 or LOC100383498 or LOC100283031 or LOC100383498 or LOC100191595 or LOC100383498 or LOC103633519 or LOC100383498 or LOC100281769 or LOC100383498 or LOC100286157 or LOC100383498 or LOC100284244 or LOC100383498 or LOC100281789 or LOC100285592 or AC233893.1_FGP003 or LOC100285592 or LOC103640425 or LOC100285592 or LOC100501899 or LOC100285592 or LOC100191621 or LOC100285592 or LOC100283134 or LOC100285592 or LOC100280304 or LOC100285592 or LOC100279917 or LOC100285592 or LOC100382314 or LOC100285592 or LOC100382638 or LOC100285592 or LOC103630762 or LOC100285592 or LOC100192519 or LOC100285592 or LOC100274137 or LOC100285592 or LOC100285225 or LOC100285592 or LOC100501504 or LOC100285592 or LOC100191738 or LOC100285592 or LOC100272813 or LOC100285592 or LOC100283095 or LOC100285592 or LOC100280714 or LOC100285592 or LOC100193451 or LOC100285592 or LOC100283031 or LOC100285592 or LOC100191595 or LOC100285592 or LOC103633519 or LOC100285592 or LOC100281769 or LOC100285592 or LOC100286157 or LOC100285592 or LOC100284244 or LOC100285592 or LOC100281789 or AC233893.1_FGP003 or LOC103640425 or AC233893.1_FGP003 or LOC100501899 or AC233893.1_FGP003 or LOC100191621 or AC233893.1_FGP003 or LOC100283134 or AC233893.1_FGP003 or LOC100280304 or AC233893.1_FGP003 or LOC100279917 or AC233893.1_FGP003 or LOC100382314 or AC233893.1_FGP003 or LOC100382638 or AC233893.1_FGP003 or LOC103630762 or AC233893.1_FGP003 or LOC100192519 or AC233893.1_FGP003 or LOC100274137 or AC233893.1_FGP003 or LOC100285225 or AC233893.1_FGP003 or LOC100501504 or AC233893.1_FGP003 or LOC100191738 or AC233893.1_FGP003 or LOC100272813 or AC233893.1_FGP003 or LOC100283095 or AC233893.1_FGP003 or LOC100280714 or AC233893.1_FGP003 or LOC100193451 or AC233893.1_FGP003 or LOC100283031 or AC233893.1_FGP003 or LOC100191595 or AC233893.1_FGP003 or LOC103633519 or AC233893.1_FGP003 or LOC100281769 or AC233893.1_FGP003 or LOC100286157 or AC233893.1_FGP003 or LOC100284244 or AC233893.1_FGP003 or LOC100281789 or LOC103640425 or LOC100501899 or LOC103640425 or LOC100191621 or LOC103640425 or LOC100283134 or LOC103640425 or LOC100280304 or LOC103640425 or LOC100279917 or LOC103640425 or LOC100382314 or LOC103640425 or LOC100382638 or LOC103640425 or LOC103630762 or LOC103640425 or LOC100192519 or LOC103640425 or LOC100274137 or LOC103640425 or LOC100285225 or LOC103640425 or LOC100501504 or LOC103640425 or LOC100191738 or LOC103640425 or LOC100272813 or LOC103640425 or LOC100283095 or LOC103640425 or LOC100280714 or LOC103640425 or LOC100193451 or LOC103640425 or LOC100283031 or LOC103640425 or LOC100191595 or LOC103640425 or LOC103633519 or LOC103640425 or LOC100281769 or LOC103640425 or LOC100286157 or LOC103640425 or LOC100284244 or LOC103640425 or LOC100281789 or LOC100501899 or LOC100191621 or LOC100501899 or LOC100283134 or LOC100501899 or LOC100280304 or LOC100501899 or LOC100279917 or LOC100501899 or LOC100382314 or LOC100501899 or LOC100382638 or LOC100501899 or LOC103630762 or LOC100501899 or LOC100192519 or LOC100501899 or LOC100274137 or LOC100501899 or LOC100285225 or LOC100501899 or LOC100501504 or LOC100501899 or LOC100191738 or LOC100501899 or LOC100272813 or LOC100501899 or LOC100283095 or LOC100501899 or LOC100280714 or LOC100501899 or LOC100193451 or LOC100501899 or LOC100283031 or LOC100501899 or LOC100191595 or LOC100501899 or LOC103633519 or LOC100501899 or LOC100281769 or LOC100501899 or LOC100286157 or LOC100501899 or LOC100284244 or LOC100501899 or LOC100281789 or LOC100191621 or LOC100283134 or LOC100191621 or LOC100280304 or LOC100191621 or LOC100279917 or LOC100191621 or LOC100382314 or LOC100191621 or LOC100382638 or LOC100191621 or LOC103630762 or LOC100191621 or LOC100192519 or LOC100191621 or LOC100274137 or LOC100191621 or LOC100285225 or LOC100191621 or LOC100501504 or LOC100191621 or LOC100191738 or LOC100191621 or LOC100272813 or LOC100191621 or LOC100283095 or LOC100191621 or LOC100280714 or LOC100191621 or LOC100193451 or LOC100191621 or LOC100283031 or LOC100191621 or LOC100191595 or LOC100191621 or LOC103633519 or LOC100191621 or LOC100281769 or LOC100191621 or LOC100286157 or LOC100191621 or LOC100284244 or LOC100191621 or LOC100281789 or LOC100283134 or LOC100280304 or LOC100283134 or LOC100279917 or LOC100283134 or LOC100382314 or LOC100283134 or LOC100382638 or LOC100283134 or LOC103630762 or LOC100283134 or LOC100192519 or LOC100283134 or LOC100274137 or LOC100283134 or LOC100285225 or LOC100283134 or LOC100501504 or LOC100283134 or LOC100191738 or LOC100283134 or LOC100272813 or LOC100283134 or LOC100283095 or LOC100283134 or LOC100280714 or LOC100283134 or LOC100193451 or LOC100283134 or LOC100283031 or LOC100283134 or LOC100191595 or LOC100283134 or LOC103633519 or LOC100283134 or LOC100281769 or LOC100283134 or LOC100286157 or LOC100283134 or LOC100284244 or LOC100283134 or LOC100281789 or LOC100280304 or LOC100279917 or LOC100280304 or LOC100382314 or LOC100280304 or LOC100382638 or LOC100280304 or LOC103630762 or LOC100280304 or LOC100192519 or LOC100280304 or LOC100274137 or LOC100280304 or LOC100285225 or LOC100280304 or LOC100501504 or LOC100280304 or LOC100191738 or LOC100280304 or LOC100272813 or LOC100280304 or LOC100283095 or LOC100280304 or LOC100280714 or LOC100280304 or LOC100193451 or LOC100280304 or LOC100283031 or LOC100280304 or LOC100191595 or LOC100280304 or LOC103633519 or LOC100280304 or LOC100281769 or LOC100280304 or LOC100286157 or LOC100280304 or LOC100284244 or LOC100280304 or LOC100281789 or LOC100279917 or LOC100382314 or LOC100279917 or LOC100382638 or LOC100279917 or LOC103630762 or LOC100279917 or LOC100192519 or LOC100279917 or LOC100274137 or LOC100279917 or LOC100285225 or LOC100279917 or LOC100501504 or LOC100279917 or LOC100191738 or LOC100279917 or LOC100272813 or LOC100279917 or LOC100283095 or LOC100279917 or LOC100280714 or LOC100279917 or LOC100193451 or LOC100279917 or LOC100283031 or LOC100279917 or LOC100191595 or LOC100279917 or LOC103633519 or LOC100279917 or LOC100281769 or LOC100279917 or LOC100286157 or LOC100279917 or LOC100284244 or LOC100279917 or LOC100281789 or LOC100382314 or LOC100382638 or LOC100382314 or LOC103630762 or LOC100382314 or LOC100192519 or LOC100382314 or LOC100274137 or LOC100382314 or LOC100285225 or LOC100382314 or LOC100501504 or LOC100382314 or LOC100191738 or LOC100382314 or LOC100272813 or LOC100382314 or LOC100283095 or LOC100382314 or LOC100280714 or LOC100382314 or LOC100193451 or LOC100382314 or LOC100283031 or LOC100382314 or LOC100191595 or LOC100382314 or LOC103633519 or LOC100382314 or LOC100281769 or LOC100382314 or LOC100286157 or LOC100382314 or LOC100284244 or LOC100382314 or LOC100281789 or LOC100382638 or LOC103630762 or LOC100382638 or LOC100192519 or LOC100382638 or LOC100274137 or LOC100382638 or LOC100285225 or LOC100382638 or LOC100501504 or LOC100382638 or LOC100191738 or LOC100382638 or LOC100272813 or LOC100382638 or LOC100283095 or LOC100382638 or LOC100280714 or LOC100382638 or LOC100193451 or LOC100382638 or LOC100283031 or LOC100382638 or LOC100191595 or LOC100382638 or LOC103633519 or LOC100382638 or LOC100281769 or LOC100382638 or LOC100286157 or LOC100382638 or LOC100284244 or LOC100382638 or LOC100281789 or LOC103630762 or LOC100192519 or LOC103630762 or LOC100274137 or LOC103630762 or LOC100285225 or LOC103630762 or LOC100501504 or LOC103630762 or LOC100191738 or LOC103630762 or LOC100272813 or LOC103630762 or LOC100283095 or LOC103630762 or LOC100280714 or LOC103630762 or LOC100193451 or LOC103630762 or LOC100283031 or LOC103630762 or LOC100191595 or LOC103630762 or LOC103633519 or LOC103630762 or LOC100281769 or LOC103630762 or LOC100286157 or LOC103630762 or LOC100284244 or LOC103630762 or LOC100281789 or LOC100192519 or LOC100274137 or LOC100192519 or LOC100285225 or LOC100192519 or LOC100501504 or LOC100192519 or LOC100191738 or LOC100192519 or LOC100272813 or LOC100192519 or LOC100283095 or LOC100192519 or LOC100280714 or LOC100192519 or LOC100193451 or LOC100192519 or LOC100283031 or LOC100192519 or LOC100191595 or LOC100192519 or LOC103633519 or LOC100192519 or LOC100281769 or LOC100192519 or LOC100286157 or LOC100192519 or LOC100284244 or LOC100192519 or LOC100281789 or LOC100274137 or LOC100285225 or LOC100274137 or LOC100501504 or LOC100274137 or LOC100191738 or LOC100274137 or LOC100272813 or LOC100274137 or LOC100283095 or LOC100274137 or LOC100280714 or LOC100274137 or LOC100193451 or LOC100274137 or LOC100283031 or LOC100274137 or LOC100191595 or LOC100274137 or LOC103633519 or LOC100274137 or LOC100281769 or LOC100274137 or LOC100286157 or LOC100274137 or LOC100284244 or LOC100274137 or LOC100281789 or LOC100285225 or LOC100501504 or LOC100285225 or LOC100191738 or LOC100285225 or LOC100272813 or LOC100285225 or LOC100283095 or LOC100285225 or LOC100280714 or LOC100285225 or LOC100193451 or LOC100285225 or LOC100283031 or LOC100285225 or LOC100191595 or LOC100285225 or LOC103633519 or LOC100285225 or LOC100281769 or LOC100285225 or LOC100286157 or LOC100285225 or LOC100284244 or LOC100285225 or LOC100281789 or LOC100501504 or LOC100191738 or LOC100501504 or LOC100272813 or LOC100501504 or LOC100283095 or LOC100501504 or LOC100280714 or LOC100501504 or LOC100193451 or LOC100501504 or LOC100283031 or LOC100501504 or LOC100191595 or LOC100501504 or LOC103633519 or LOC100501504 or LOC100281769 or LOC100501504 or LOC100286157 or LOC100501504 or LOC100284244 or LOC100501504 or LOC100281789 or LOC100191738 or LOC100272813 or LOC100191738 or LOC100283095 or LOC100191738 or LOC100280714 or LOC100191738 or LOC100193451 or LOC100191738 or LOC100283031 or LOC100191738 or LOC100191595 or LOC100191738 or LOC103633519 or LOC100191738 or LOC100281769 or LOC100191738 or LOC100286157 or LOC100191738 or LOC100284244 or LOC100191738 or LOC100281789 or LOC100272813 or LOC100283095 or LOC100272813 or LOC100280714 or LOC100272813 or LOC100193451 or LOC100272813 or LOC100283031 or LOC100272813 or LOC100191595 or LOC100272813 or LOC103633519 or LOC100272813 or LOC100281769 or LOC100272813 or LOC100286157 or LOC100272813 or LOC100284244 or LOC100272813 or LOC100281789 or LOC100283095 or LOC100280714 or LOC100283095 or LOC100193451 or LOC100283095 or LOC100283031 or LOC100283095 or LOC100191595 or LOC100283095 or LOC103633519 or LOC100283095 or LOC100281769 or LOC100283095 or LOC100286157 or LOC100283095 or LOC100284244 or LOC100283095 or LOC100281789 or LOC100280714 or LOC100193451 or LOC100280714 or LOC100283031 or LOC100280714 or LOC100191595 or LOC100280714 or LOC103633519 or LOC100280714 or LOC100281769 or LOC100280714 or LOC100286157 or LOC100280714 or LOC100284244 or LOC100280714 or LOC100281789 or LOC100193451 or LOC100283031 or LOC100193451 or LOC100191595 or LOC100193451 or LOC103633519 or LOC100193451 or LOC100281769 or LOC100193451 or LOC100286157 or LOC100193451 or LOC100284244 or LOC100193451 or LOC100281789 or LOC100283031 or LOC100191595 or LOC100283031 or LOC103633519 or LOC100283031 or LOC100281769 or LOC100283031 or LOC100286157 or LOC100283031 or LOC100284244 or LOC100283031 or LOC100281789 or LOC100191595 or LOC103633519 or LOC100191595 or LOC100281769 or LOC100191595 or LOC100286157 or LOC100191595 or LOC100284244 or LOC100191595 or LOC100281789 or LOC103633519 or LOC100281769 or LOC103633519 or LOC100286157 or LOC103633519 or LOC100284244 or LOC103633519 or LOC100281789 or LOC100281769 or LOC100286157 or LOC100281769 or LOC100284244 or LOC100281769 or LOC100281789 or LOC100286157 or LOC100284244 or LOC100286157 or LOC100281789 or LOC100284244 or LOC100281789 | -
MR00814[c] | NADPH + Cis-Delta15-3-Oxo-Gheddoyl-Acps ⇌ NADP + Cis-Delta15-3-Hydroxygheddoyl-Acps |  Bundle sheath cytosol | - | LOC100273168 or LOC100272980 or LOC100273168 or LOC100272980 or LOC100273168 or LOC100274506 or LOC100273168 or LOC103646607 or LOC100272980 or LOC100272980 or LOC100272980 or LOC100274506 or LOC100272980 or LOC103646607 or LOC100272980 or LOC100274506 or LOC100272980 or LOC103646607 or LOC100274506 or LOC103646607 | -